Ubiquinone and other terpenoid-quinone biosynthesis in Lactobacillus plantarum JDM1
Subsystem of AGORA2 Lactobacillus plantarum JDM1, a genome-scale metabolic model of Lactobacillus plantarum JDM1, version 2.01. It holds 21 reactions and 6 genes.
Reactions are grouped by the subsystem they have in other AGORA2 strains.

reaction | equation | compartment | EC | gene rule | PMID
CHRPL: Chorismate pyruvate lyase | chorismate -> 4-hydroxybenzoate + Pyruvate | cytoplasm | 4.1.3.40 | - | -
HBZOPT: Hydroxybenzoate octaprenyltransferase | 4-hydroxybenzoate + all-trans-Octaprenyl diphosphate -> 3-Octaprenyl-4-hydroxybenzoate + Diphosphate | cytoplasm | 2.5.1.39 | - | -
OPHBDC: Octaprenyl-hydroxybenzoate decarboxylase | 3-Octaprenyl-4-hydroxybenzoate + H+ -> 2-Octaprenylphenol + CO2 | cytoplasm | 4.1.1.- | 644042.3.2381_6.peg | -
OPHHX3: 2-Octaprenylphenol hydroxylase (anaerobic) | 2-Octaprenylphenol + 2 ATP + 3 H2O + NAD+ -> 2-Octaprenyl-6-hydroxyphenol + 2 ADP + 3 H+ + NADH + 2 phosphate | cytoplasm | - | - | -
OHPHM: 2-octaprenyl-6-hydroxyphenol methylase | 2-Octaprenyl-6-hydroxyphenol + S-Adenosyl-L-methionine -> 2-Octaprenyl-6-methoxyphenol + S-Adenosyl-L-homocysteine + H+ | cytoplasm | 2.1.1.222, 2.1.1.64 | - | -
OMPHHX3: 2-octaprenyl-6-methoxyphenol hydroxylase (anaerobic) | 2-Octaprenyl-6-methoxyphenol + 2 ATP + 3 H2O + NAD+ -> 2-Octaprenyl-6-methoxy-1,4-benzoquinol + 2 ADP + 3 H+ + NADH + 2 phosphate | cytoplasm | 1.14.13.- | - | -
OMBZLM: 2-Octaprenyl-6-methoxy-benzoquinol methylase | 2-Octaprenyl-6-methoxy-1,4-benzoquinol + S-Adenosyl-L-methionine -> 2-Octaprenyl-3-methyl-6-methoxy- 1,4-benzoquinol + S-Adenosyl-L-homocysteine + H+ | cytoplasm | 2.1.1.201 | - | -
OMMBLHX3: 2-Octaprenyl-3-methyl-6-methoxy-1,4-benzoquinol hydroxylase (anaerobic) | 2-Octaprenyl-3-methyl-6-methoxy- 1,4-benzoquinol + 2 ATP + 3 H2O + NAD+ -> 2-Octaprenyl-3-methyl-5-hydroxy-6-methoxy-1,4-benzoquinol + 2 ADP + 3 H+ + NADH + 2 phosphate | cytoplasm | 1.14.13.- | - | -
DMQMT: 3-Dimethylubiquinonol 3-methyltransferase | 2-Octaprenyl-3-methyl-5-hydroxy-6-methoxy-1,4-benzoquinol + S-Adenosyl-L-methionine -> S-Adenosyl-L-homocysteine + H+ + Ubiquinol-8 | cytoplasm | 2.1.1.64 | - | -
AMMQT7rev: S-adenosylmethione:2-demthylmenaquinone methyltransferase (menaquinone 7), reversed | S-Adenosyl-L-homocysteine + H+ + Menaquinone 7 -> 2-Demethylmenaquinone 7 + S-Adenosyl-L-methionine | cytoplasm | 2.1.1.163 | - | -
DHNAOT7: 1,4-dihydroxy-2-naphthoate polyprenyltransferase | 2-Demethylmenaquinone 7 + CO2 + NADH + Diphosphate -> 1,4-Dihydroxy-2-naphthoate + all-trans-Heptaprenyl diphosphate + NAD+ | cytoplasm | 2.5.1.74 | - | -
DHNAOPT: 1,4-dihydroxy-2-naphthoate octaprenyltransferase (EC 2.5.1.74) | 1,4-Dihydroxy-2-naphthoate + Phytyl diphosphate <-> CO2 + Demethylphylloquinone + H+ + Diphosphate | cytoplasm | 2.5.1.74 | 644042.15.peg.1479 | -
PHYQS: 2-heptaprenyl-1,4-naphthoquinone methyltransferase (EC 2.1.1.163) | S-Adenosyl-L-methionine + Demethylphylloquinone <-> S-Adenosyl-L-homocysteine + H+ + phylloquinone | cytoplasm | 2.1.1.- | 644042.15.peg.2830 or 644042.15.peg.2830 | -
AMMQT8r: S-adenosylmethione:2-demthylmenaquinone methyltransferase (menaquinone 8) | 2-Demethylmenaquinone 8 + S-Adenosyl-L-methionine <-> S-Adenosyl-L-homocysteine + H+ + Menaquinone 8 | cytoplasm | - | 644042.3.2762.peg | -
DHNAOT: 1,4-dihydroxy-2-naphthoate octaprenyltransferase | 1,4-Dihydroxy-2-naphthoate + all-trans-Octaprenyl diphosphate -> 2-Demethylmenaquinone 8 + CO2 + H+ + Diphosphate | cytoplasm | - | 644042.3.935.peg or 644042.3.1445.peg | -
DHNAOT4: 1,4-dihydroxy-2-naphthoate octaprenyltransferase | 1,4-Dihydroxy-2-naphthoate + H+ + all-trans-Octaprenyl diphosphate -> 2-Demethylmenaquinol 8 + CO2 + Diphosphate | cytoplasm | 2.5.1.74 | 644042.15.peg.1479 | -
2S6HCC: 2 succinyl 6 hydroxy 2 4 cyclohexadiene 1 carboxylate synthase | 2-Oxoglutarate + H+ + Isochorismate <-> 2-Succinyl-6-hydroxy-2,4-cyclohexadiene-1-carboxylate + CO2 + Pyruvate | cytoplasm | 4.2.99.20, 2.2.1.9 | - | -
SUCBZS: O-succinylbenzoate-CoA synthase | 2-Succinyl-6-hydroxy-2,4-cyclohexadiene-1-carboxylate -> H2O + o-Succinylbenzoate | cytoplasm | 4.2.1.- | - | -
SUCBZL: o-succinylbenzoate-CoA ligase | ATP + CoA + o-Succinylbenzoate -> AMP + Diphosphate + O-Succinylbenzoyl-CoA | cytoplasm | 6.2.1.26 | - | -
NPHS: naphthoate synthase | O-Succinylbenzoyl-CoA -> CoA + 1,4-Dihydroxy-2-naphthoate | cytoplasm | 4.1.3.36 | - | -
ICHORS: isochorismate synthase | chorismate <-> Isochorismate | cytoplasm | 5.4.99.6 | - | -

Genes: 644042.3.2762.peg, 644042.15.peg.1479, 644042.3.935.peg, 644042.3.1445.peg, 644042.3.2381_6.peg, 644042.15.peg.2830